Glycine, serine, alanine, and threonine metabolism in Clostridium papyrosolvens C7
Subsystem of AGORA2 Clostridium papyrosolvens C7, a genome-scale metabolic model of Clostridium papyrosolvens C7, version 2.01. It holds 10 reactions and 11 genes.

reaction | equation | compartment | EC | gene rule | PMID
aspartate kinase, irreversible | L-aspartate + ATP => 4-Phospho-L-aspartate + ADP | cytosol | - | L323_RS22975 or L323_RS22955 | -
aspartate-semialdehyde dehydrogenase | L-Aspartate 4-semialdehyde + Nicotinamide adenine dinucleotide phosphate + hydrogenphosphate <=> 4-Phospho-L-aspartate + proton + Nicotinamide adenine dinucleotide phosphate - reduced | cytosol | 1.2.1.11 | L323_RS39625 | -
Glycine Hydroxymethyltransferase, Reversible | L-serine + 5,6,7,8-Tetrahydrofolate <=> Glycine + Water + 5,10-Methylenetetrahydrofolate | cytosol | 2.1.2.1 | L323_RS27050 | -
Threonine Aldolase | L-threonine <=> Acetaldehyde + Glycine | cytosol | 4.1.2.5 | L323_RS28375 | -
homoserine dehydrogenase (NADH) | L-homoserine + Nicotinamide adenine dinucleotide <=> L-Aspartate 4-semialdehyde + proton + Nicotinamide adenine dinucleotide - reduced | cytosol | 1.1.1.3 | L323_RS36895 | -
homoserine dehydrogenase (NADPH) | L-homoserine + Nicotinamide adenine dinucleotide phosphate <=> L-Aspartate 4-semialdehyde + proton + Nicotinamide adenine dinucleotide phosphate - reduced | cytosol | 1.1.1.3 | L323_RS36895 | -
3-Phospho-D-glycerateNAD+ 2-oxidoreductase | 3-Phospho-D-glycerate + Nicotinamide adenine dinucleotide <=> 3-phosphonatooxypyruvate(3-) + proton + Nicotinamide adenine dinucleotide - reduced | cytosol | 1.1.1.95 | L323_RS30390 or L323_RS34115 | -
Phosphoserine Transaminase | 3-phosphonatooxypyruvate(3-) + L-glutamate => 2-Oxoglutarate + O-Phospho-L-serine | cytosol | 2.6.1.52 | L323_RS34120 | -
sarcosine oxidase | Water + O2 + Sarcosine => formaldehyde + Glycine + Hydrogen peroxide | cytosol | 1.5.3.1 | L323_RS25405 and unknown gene | -
Threonine Synthase | Water + O-phosphonato-L-homoserine(2-) => hydrogenphosphate + L-threonine | cytosol | 4.2.3.1 | L323_RS36905 | -